One subsystem of output_orthofinder_from_IAI1 (PaulineGHG/aucomana), a genome-scale metabolic model of an organism or community that the file does not name: 13 reactions and 19 genes.

1. malate dehydrogenase, (decarboxylating, NAD-requiring) (malic enzyme)
   (S)-malate + NAD+ → pyruvate + CO2 + NADH  (cytosol)
   Genes: SF1746

2. phosphoenolpyruvate synthase
   H2O + ATP + pyruvate ⇌ 2 H+ + phosphate + phosphoenolpyruvate + AMP  (cytosol)
   Genes: SF1528

3. enolase
   2-phospho-D-glycerate ⇌ H2O + phosphoenolpyruvate  (cytosol)
   Genes: (SF1591) or (SF2794) or (SF4039)

4. phosphoglycero mutase III, cofactor-independent
   2-phospho-D-glycerate ⇌ 3-phospho-D-glycerate  (cytosol)
   Genes: (SF3651) or (SF0549)

5. phosphoglycerate kinase
   3-phospho-D-glycerate + ATP ⇌ 3-phospho-D-glyceroyl phosphate + ADP  (cytosol)
   Genes: SF2911

6. glyceraldehyde-3-phosphate dehydrogenase C
   D-glyceraldehyde 3-phosphate + phosphate + NAD+ ⇌ H+ + 3-phospho-D-glyceroyl phosphate + NADH  (cytosol)
   Genes: (SF1444) or (SF1795)

7. fructose-bisphosphate aldolase, class II
   β-D-fructose 1,6-bisphosphate ⇌ glycerone phosphate + D-glyceraldehyde 3-phosphate  (cytosol)
   Genes: (SF2910) or (SF2159)

8. triosephosphate isomerase
   D-glyceraldehyde 3-phosphate ⇌ glycerone phosphate  (cytosol)
   Genes: SF3997

9. fructose 1,6-bisphosphatase II
   β-D-fructose 1,6-bisphosphate + H2O → phosphate + β-D-fructofuranose 6-phosphate  (cytosol)
   Genes: (SF4003) or (SF4258)

10. glucosephosphate isomerase
   D-glucopyranose 6-phosphate ⇌ β-D-fructofuranose 6-phosphate  (cytosol)
   Genes: SF4180

11. malate dehydrogenase, NAD(P)-binding
   (S)-malate + NAD+ ⇌ oxaloacetate + NADH + H+  (cytosol)
   Genes: (SF3276) or (SF1746)

12. phosphoenolpyruvate carboxykinase
   oxaloacetate + ATP → phosphoenolpyruvate + ADP + CO2  (cytosol)
   Genes: SF3422

13. putative fused malic enzyme oxidoreductase; putative phosphotransacetylase
   (S)-malate + NADP+ → pyruvate + CO2 + NADPH  (cytosol)
   Genes: SF2505

Subsystem: gluconeogenesis I